# Microbial metabolism in diverse environments - Aphanizomenon flos-aquae (part 2 of 2)
KEGG pathway aflo01120
Organism: Aphanizomenon flos-aquae (Prokaryotes > Bacteria > Cyanobacteriota > Aphanizomenon)
Derived from the reference map by orthology, which does not show that the pathway is active here.
Only part of this genome's gene assignments is listed here.

[Further reactions]
- Pyruvate <=> Acetyl-CoA. Pyruvate + CoA + NAD+ <=> Acetyl-CoA + CO2 + NADH + H+ (R00209, EC 1.2.1.104). Catalysed by pyruvate dehydrogenase E1 component subunit alpha: pdhA (HEQ12_06245); pyruvate dehydrogenase E1 component subunit beta: HEQ12_14155; dihydrolipoyl dehydrogenase: lpdA (HEQ12_05505); pyruvate dehydrogenase E2 component (dihydrolipoyllysine-residue acetyltransferase): HEQ12_08095.
- Succinate semialdehyde <=> Succinate. Succinate semialdehyde + NAD+ + H2O <=> Succinate + NADH + H+ (R00713, EC 1.2.1.16). Catalysed by succinate-semialdehyde dehydrogenase / glutarate-semialdehyde dehydrogenase: HEQ12_01650.
- Succinate semialdehyde <=> Succinate. Succinate semialdehyde + NADP+ + H2O <=> Succinate + NADPH + H+ (R00714, EC 1.2.1.16, 1.2.1.79). Catalysed by succinate-semialdehyde dehydrogenase / glutarate-semialdehyde dehydrogenase: HEQ12_01650.
- L-Glutamate <=> L-Glutamine. 2 L-Glutamate + 2 Oxidized ferredoxin <=> L-Glutamine + 2-Oxoglutarate + 2 Reduced ferredoxin + 2 H+ (R00021, EC 1.4.7.1). Catalysed by glutamate synthase (ferredoxin): HEQ12_18625.
- L-Glutamate <=> 2-Oxoglutarate. L-Glutamate + NAD+ + H2O <=> 2-Oxoglutarate + Ammonia + NADH + H+ (R00243, EC 1.4.1.3). Catalysed by glutamate dehydrogenase (NAD(P)+): HEQ12_00805.
- 2-Oxoglutarate <=> Succinyl-CoA. 2-Oxoglutarate + CoA + NAD+ <=> Succinyl-CoA + CO2 + NADH + H+ (R08549, EC 1.2.1.105). Catalysed by dihydrolipoyl dehydrogenase: lpdA.
- L-Glutamate <=> L-Glutamyl-tRNA(Glu). tRNA(Glu) + L-Glutamate + ATP <=> L-Glutamyl-tRNA(Glu) + Diphosphate + AMP (R05578, EC 6.1.1.17). Catalysed by glutamyl-tRNA synthetase: HEQ12_10190.
- L-Glutamyl-tRNA(Glu) <=> (S)-4-Amino-5-oxopentanoate. L-Glutamyl-tRNA(Glu) + NADPH + H+ <=> (S)-4-Amino-5-oxopentanoate + tRNA(Glu) + NADP+ (R04109, EC 1.2.1.70). Catalysed by glutamyl-tRNA reductase: HEQ12_19965.
- (S)-4-Amino-5-oxopentanoate <=> 5-Aminolevulinate. 5-Aminolevulinate <=> (S)-4-Amino-5-oxopentanoate (R02272, EC 5.4.3.8). Catalysed by glutamate-1-semialdehyde 2,1-aminomutase: hemL (HEQ12_00370).
- 5-Aminolevulinate <=> Porphobilinogen. 2 5-Aminolevulinate <=> Porphobilinogen + 2 H2O (R00036, EC 4.2.1.24). Catalysed by porphobilinogen synthase: hemB (HEQ12_00570), hemB (HEQ12_07690).
- Porphobilinogen <=> Hydroxymethylbilane. 4 Porphobilinogen + H2O <=> Hydroxymethylbilane + 4 Ammonia (R00084, EC 2.5.1.61). Catalysed by hydroxymethylbilane synthase: hemC (HEQ12_03325).
- Uroporphyrinogen III <=> Precorrin 2. 2 S-Adenosyl-L-methionine + Uroporphyrinogen III <=> 2 S-Adenosyl-L-homocysteine + Precorrin 2 (R03194, EC 2.1.1.107). Catalysed by uroporphyrin-III C-methyltransferase: cobA (HEQ12_08730).
- 3-Phospho-D-glycerate <=> 3-Phosphonooxypyruvate. 3-Phospho-D-glycerate + NAD+ <=> 3-Phosphonooxypyruvate + NADH + H+ (R01513, EC 1.1.1.95). Catalysed by D-3-phosphoglycerate dehydrogenase / 2-oxoglutarate reductase: HEQ12_14580.
- D-Fructose 6-phosphate <=> D-Erythrose 4-phosphate. D-Fructose 6-phosphate + Orthophosphate <=> Acetyl phosphate + D-Erythrose 4-phosphate + H2O (R00761, EC 4.1.2.22). Catalysed by xylulose-5-phosphate/fructose-6-phosphate phosphoketolase: HEQ12_20310.
- D-Fructose 6-phosphate <=> D-Fructose 1,6-bisphosphate. Diphosphate + D-Fructose 6-phosphate <=> Orthophosphate + D-Fructose 1,6-bisphosphate (R00764, EC 2.7.1.90). Catalysed by ATP-dependent phosphofructokinase / diphosphate-dependent phosphofructokinase: HEQ12_11590.
- D-Ribose 5-phosphate <=> 5-Phospho-alpha-D-ribose 1-diphosphate. ATP + D-Ribose 5-phosphate <=> AMP + 5-Phospho-alpha-D-ribose 1-diphosphate (R01049, EC 2.7.6.1). Catalysed by ribose-phosphate pyrophosphokinase: HEQ12_04680.
- L-Serine <=> O-Acetyl-L-serine. L-Serine + Acetyl-CoA <=> O-Acetyl-L-serine + CoA (R00586, EC 2.3.1.30). Catalysed by serine O-acetyltransferase: cysE (HEQ12_09400), cysE (HEQ12_13940).
- Hydrogen sulfide + O-Acetyl-L-serine <=> Acetate + L-Cysteine. O-Acetyl-L-serine + Hydrogen sulfide <=> L-Cysteine + Acetate (R00897, EC 2.5.1.47). Catalysed by cysteine synthase: cysK (HEQ12_06105), HEQ12_13410, cysK (HEQ12_17205).
- L-Serine <=> 5,10-Methylenetetrahydromethanopterin. L-Serine + 5,6,7,8-Tetrahydromethanopterin <=> 5,10-Methylenetetrahydromethanopterin + Glycine + H2O (R09099, EC 2.1.2.1). Catalysed by glycine hydroxymethyltransferase: HEQ12_13345.
- 2-Phospho-D-glycerate <=> 3-Phospho-D-glycerate (R01518, EC 5.4.2.12). Catalysed by 2,3-bisphosphoglycerate-independent phosphoglycerate mutase: HEQ12_04770.
- alpha-D-Glucose 6-phosphate <=> beta-D-Fructose 6-phosphate (R02740, EC 5.3.1.9). Catalysed by glucose-6-phosphate isomerase: HEQ12_00515.
- 4-Hydroxybenzoate <=> Phenol. 4-Hydroxybenzoate <=> Phenol + CO2 (R01238, EC 4.1.1.61). Catalysed by flavin prenyltransferase: HEQ12_13170.
- S-(Hydroxymethyl)glutathione <=> S-Formylglutathione. S-(Hydroxymethyl)glutathione + NAD+ <=> S-Formylglutathione + NADH + H+ (R06983, EC 1.1.1.284). Catalysed by S-(hydroxymethyl)glutathione dehydrogenase / alcohol dehydrogenase: HEQ12_13785.
- L-Aspartate 4-semialdehyde <=> (2S,4S)-4-Hydroxy-2,3,4,5-tetrahydrodipicolinate. L-Aspartate 4-semialdehyde + Pyruvate <=> (2S,4S)-4-Hydroxy-2,3,4,5-tetrahydrodipicolinate + H2O (R10147, EC 4.3.3.7). Catalysed by 4-hydroxy-tetrahydrodipicolinate synthase: dapA (HEQ12_05355).
- L-2,4-Diaminobutanoate <=> 1,3-Diaminopropane. L-2,4-Diaminobutanoate <=> 1,3-Diaminopropane + CO2 (R07650, EC 4.1.1.86). Catalysed by L-2,4-diaminobutyrate decarboxylase: HEQ12_17970.
- 3-Hydroxypimeloyl-CoA <=> 3-Oxopimeloyl-CoA. 3-Hydroxypimeloyl-CoA + NAD+ <=> 3-Oxopimeloyl-CoA + NADH + H+ (R05305, EC 1.1.1.35). Catalysed by 3-hydroxyacyl-CoA dehydrogenase: HEQ12_10805.
- 3-Oxopimeloyl-CoA <=> Glutaryl-CoA. 3-Oxopimeloyl-CoA + CoA <=> Glutaryl-CoA + Acetyl-CoA (R05586, EC 2.3.1.16). Catalysed by acetyl-CoA acyltransferase: HEQ12_10810.
- Urea <=> HCO3- + Ammonia. Urea + 2 H2O <=> HCO3- + 2 Ammonia (R13420, EC 3.5.1.5). Catalysed by urease subunit alpha: ureC (HEQ12_16260); urease subunit beta: HEQ12_16255; urease subunit gamma: ureA (HEQ12_16250).
- Ammonia <=> L-Glutamine. ATP + L-Glutamate + Ammonia <=> ADP + Orthophosphate + L-Glutamine (R00253, EC 6.3.1.2). Catalysed by glutamine synthetase: glnA (HEQ12_11430).
- Acrylic acid <=> Acrylamide. Acrylic acid + Ammonia <=> Acrylamide + H2O (R05551, EC 3.5.1.4). Catalysed by amidase: HEQ12_04000.
- Sulfate <=> Adenylyl sulfate. ADP + Sulfate <=> Orthophosphate + Adenylyl sulfate (R00530, EC 2.7.7.5). Catalysed by sulfate adenylyltransferase (ADP) / ATP adenylyltransferase: HEQ12_04955.
- 3'-Phosphoadenylyl sulfate <=> Adenylyl sulfate. 3'-Phosphoadenylyl sulfate + H2O <=> Adenylyl sulfate + Orthophosphate (R00508, EC 3.1.3.7). Catalysed by 3'(2'), 5'-bisphosphate nucleotidase: HEQ12_15875.
- Nitrogen <=> Ammonia. 16 ATP + Nitrogen + 8 Reduced ferredoxin + 8 H+ + 16 H2O <=> 16 Orthophosphate + 16 ADP + 8 Oxidized ferredoxin + 2 Ammonia + Hydrogen (R05185, EC 1.18.6.1). Catalysed by nitrogenase molybdenum-iron protein alpha chain: nifD; nitrogenase iron protein NifH: HEQ12_09430; nitrogenase molybdenum-iron protein beta chain: nifK.
- Thiosulfate <=> Sulfite. Thiosulfate + Cyanide ion <=> Sulfite + Thiocyanate (R01931, EC 2.8.1.1). Catalysed by thiosulfate/3-mercaptopyruvate sulfurtransferase: HEQ12_02575.
- D-Glucose 1-phosphate <=> UDP-glucose. UTP + D-Glucose 1-phosphate <=> Diphosphate + UDP-glucose (R00289, EC 2.7.7.9). Catalysed by UTP---glucose-1-phosphate uridylyltransferase: HEQ12_12495.
- UDP-glucose <=> UDP-glucuronate. UDP-glucose + H2O + 2 NAD+ <=> UDP-glucuronate + 2 NADH + 2 H+ (R00286, EC 1.1.1.22). Catalysed by UDPglucose 6-dehydrogenase: HEQ12_10045.
- Ethanol <=> Acetaldehyde. Ethanol + NAD+ <=> Acetaldehyde + NADH + H+ (R00754, EC 1.1.1.1). Catalysed by S-(hydroxymethyl)glutathione dehydrogenase / alcohol dehydrogenase: HEQ12_13785.
- D-Fructose 1-phosphate <=> Glycerone phosphate. D-Fructose 1-phosphate <=> Glycerone phosphate + D-Glyceraldehyde (R02568, EC 4.1.2.13). Catalysed by fructose-bisphosphate aldolase, class II: fba.
- beta-D-Glucose <=> beta-D-Glucose 6-phosphate. ATP + beta-D-Glucose <=> ADP + beta-D-Glucose 6-phosphate (R01600, EC 2.7.1.2). Catalysed by glucokinase: HEQ12_16145; glucokinase: HEQ12_06910, HEQ12_14790.
- alpha-D-Glucose <=> alpha-D-Glucose 6-phosphate. ATP + alpha-D-Glucose <=> ADP + alpha-D-Glucose 6-phosphate (R01786, EC 2.7.1.2). Catalysed by glucokinase: HEQ12_16145; glucokinase: HEQ12_06910, HEQ12_14790.
- Pyridoxamine <=> Pyridoxal. Pyridoxamine + H2O + Oxygen <=> Pyridoxal + Ammonia + Hydrogen peroxide (R01710, EC 1.4.3.5). Catalysed by pyridoxamine 5'-phosphate oxidase: pdxH (HEQ12_12480).
- Pyridoxine <=> Pyridoxal. Pyridoxine + Oxygen <=> Pyridoxal + Hydrogen peroxide (R01711, EC 1.4.3.5). Catalysed by pyridoxamine 5'-phosphate oxidase: pdxH.
- L-Homoserine <=> O-Phospho-L-homoserine. ATP + L-Homoserine <=> ADP + O-Phospho-L-homoserine (R01771, EC 2.7.1.39). Catalysed by homoserine kinase: HEQ12_01165.
- O-Phospho-L-homoserine <=> L-Threonine. O-Phospho-L-homoserine + H2O <=> L-Threonine + Orthophosphate (R01466, EC 4.2.3.1). Catalysed by threonine synthase: HEQ12_04845, HEQ12_08620.
- L-Homoserine <=> L-Aspartate 4-semialdehyde. L-Homoserine + NAD+ <=> L-Aspartate 4-semialdehyde + NADH + H+ (R01773, EC 1.1.1.3). Catalysed by homoserine dehydrogenase: HEQ12_13855.
- L-Homoserine <=> L-Aspartate 4-semialdehyde. L-Homoserine + NADP+ <=> L-Aspartate 4-semialdehyde + NADPH + H+ (R01775, EC 1.1.1.3). Catalysed by homoserine dehydrogenase: HEQ12_13855.
- LL-2,6-Diaminoheptanedioate <=> meso-2,6-Diaminoheptanedioate (R02735, EC 5.1.1.7). Catalysed by diaminopimelate epimerase: HEQ12_14480.
- meso-2,6-Diaminoheptanedioate <=> L-Lysine. meso-2,6-Diaminoheptanedioate <=> L-Lysine + CO2 (R00451, EC 4.1.1.20). Catalysed by diaminopimelate decarboxylase: HEQ12_10715, lysA (HEQ12_18345).
- 7-Methyl-3-oxo-6-octenoyl-CoA <=> 5-Methylhex-4-enoyl-CoA + Acetyl-CoA. 7-Methyl-3-oxo-6-octenoyl-CoA + CoA <=> 5-Methylhex-4-enoyl-CoA + Acetyl-CoA (R08091, EC 2.3.1.16). Catalysed by acetyl-CoA acyltransferase: HEQ12_10810.
- 5-Methyl-3-oxo-4-hexenoyl-CoA <=> 3-Methylcrotonyl-CoA. 5-Methyl-3-oxo-4-hexenoyl-CoA + CoA <=> 3-Methylcrotonyl-CoA + Acetyl-CoA (R08095, EC 2.3.1.16). Catalysed by acetyl-CoA acyltransferase: HEQ12_10810.
- 2,3,4,5-Tetrahydrodipicolinate <=> (2S,4S)-4-Hydroxy-2,3,4,5-tetrahydrodipicolinate. 2,3,4,5-Tetrahydrodipicolinate + NAD+ + H2O <=> (2S,4S)-4-Hydroxy-2,3,4,5-tetrahydrodipicolinate + NADH + H+ (R04198, EC 1.17.1.8). Catalysed by 4-hydroxy-tetrahydrodipicolinate reductase: HEQ12_14740.
- 2,3,4,5-Tetrahydrodipicolinate <=> (2S,4S)-4-Hydroxy-2,3,4,5-tetrahydrodipicolinate. 2,3,4,5-Tetrahydrodipicolinate + NADP+ + H2O <=> (2S,4S)-4-Hydroxy-2,3,4,5-tetrahydrodipicolinate + NADPH + H+ (R04199, EC 1.17.1.8). Catalysed by 4-hydroxy-tetrahydrodipicolinate reductase: HEQ12_14740.
- Protoanemonin <=> cis-Acetylacrylate. Protoanemonin + H2O <=> cis-Acetylacrylate (R05510, EC 3.1.1.45). Catalysed by carboxymethylenebutenolidase: HEQ12_19680.
- N-Succinyl-LL-2,6-diaminoheptanedioate <=> N-Succinyl-2-L-amino-6-oxoheptanedioate. N-Succinyl-LL-2,6-diaminoheptanedioate + 2-Oxoglutarate <=> N-Succinyl-2-L-amino-6-oxoheptanedioate + L-Glutamate (R04475, EC 2.6.1.17). Catalysed by acetylornithine/N-succinyldiaminopimelate aminotransferase: HEQ12_03455.
- (1E,3E)-4-Hydroxybuta-1,3-diene-1,2,4-tricarboxylate <=> (1E)-4-Oxobut-1-ene-1,2,4-tricarboxylate. (1E)-4-Oxobut-1-ene-1,2,4-tricarboxylate <=> (1E,3E)-4-Hydroxybuta-1,3-diene-1,2,4-tricarboxylate (R07839, EC 5.3.2.8). Catalysed by 4-oxalomesaconate tautomerase: HEQ12_08575.
- cis-4-Carboxymethylenebut-2-en-4-olide <=> 2-Maleylacetate. cis-4-Carboxymethylenebut-2-en-4-olide + H2O <=> 2-Maleylacetate (R03893, EC 3.1.1.45). Catalysed by carboxymethylenebutenolidase: HEQ12_19680.
- Chloroacetaldehyde <=> Chloroacetic acid. Chloroacetaldehyde + NAD+ + H2O <=> Chloroacetic acid + NADH + H+ (R05286, EC 1.2.1.3). Catalysed by aldehyde dehydrogenase (NAD+): HEQ12_12770.
- trans-3-Chloro-2-propene-1-ol <=> trans-3-Chloroallyl aldehyde. trans-3-Chloro-2-propene-1-ol + NAD+ <=> trans-3-Chloroallyl aldehyde + NADH + H+ (R05233, EC 1.1.1.1). Catalysed by S-(hydroxymethyl)glutathione dehydrogenase / alcohol dehydrogenase: HEQ12_13785.
- trans-3-Chloroallyl aldehyde <=> trans-3-Chloroacrylic acid. trans-3-Chloroallyl aldehyde + H2O <=> trans-3-Chloroacrylic acid + 2 H+ (R05237, EC 1.2.1.3). Catalysed by aldehyde dehydrogenase (NAD+): HEQ12_12770.
- cis-3-Chloro-2-propene-1-ol <=> cis-3-Chloroallyl aldehyde. cis-3-Chloro-2-propene-1-ol + NAD+ <=> cis-3-Chloroallyl aldehyde + NADH + H+ (R05234, EC 1.1.1.1). Catalysed by S-(hydroxymethyl)glutathione dehydrogenase / alcohol dehydrogenase: HEQ12_13785.
- cis-3-Chloroallyl aldehyde <=> cis-3-Chloroacrylic acid. cis-3-Chloroallyl aldehyde + H2O <=> cis-3-Chloroacrylic acid + 2 H+ (R05238, EC 1.2.1.3). Catalysed by aldehyde dehydrogenase (NAD+): HEQ12_12770.
- Benzoylacetyl-CoA <=> Benzoyl-CoA. Benzoylacetyl-CoA + CoA <=> Benzoyl-CoA + Acetyl-CoA (R05506, EC 2.3.1.16). Catalysed by acetyl-CoA acyltransferase: HEQ12_10810.
- cis-2-Chloro-4-carboxymethylenebut-2-en-1,4-olide <=> 2-Chloromaleylacetate. cis-2-Chloro-4-carboxymethylenebut-2-en-1,4-olide + H2O <=> 2-Chloromaleylacetate (R05511, EC 3.1.1.45). Catalysed by carboxymethylenebutenolidase: HEQ12_19680.
- trans-4-Carboxymethylenebut-2-en-4-olide <=> 2-Maleylacetate. trans-4-Carboxymethylenebut-2-en-4-olide + H2O <=> 2-Maleylacetate (R06838, EC 3.1.1.45). Catalysed by carboxymethylenebutenolidase: HEQ12_19680.
- 2,5-Dichloro-carboxymethylenebut-2-en-4-olide <=> 2,5-Dichloro-4-oxohex-2-enedioate. 2,5-Dichloro-carboxymethylenebut-2-en-4-olide + H2O <=> 2,5-Dichloro-4-oxohex-2-enedioate (R06835, EC 3.1.1.45). Catalysed by carboxymethylenebutenolidase: HEQ12_19680.
- 1-Hydroxymethylnaphthalene <=> 1-Naphthaldehyde. 1-Hydroxymethylnaphthalene + NAD+ <=> 1-Naphthaldehyde + NADH + H+ (R06917, EC 1.1.1.1). Catalysed by S-(hydroxymethyl)glutathione dehydrogenase / alcohol dehydrogenase: HEQ12_13785.
- (2-Naphthyl)methanol <=> 2-Naphthaldehyde. (2-Naphthyl)methanol + NAD+ <=> 2-Naphthaldehyde + NADH + H+ (R06927, EC 1.1.1.1). Catalysed by S-(hydroxymethyl)glutathione dehydrogenase / alcohol dehydrogenase: HEQ12_13785.
- 2-Phenylacetamide <=> Phenylacetic acid. 2-Phenylacetamide + H2O <=> Phenylacetic acid + Ammonia (R02540, EC 3.5.1.4). Catalysed by amidase: HEQ12_04000.
- Benzamide <=> Benzoate. Benzamide + H2O <=> Benzoate + Ammonia (R05590, EC 3.5.1.4). Catalysed by amidase: HEQ12_04000.
- 2,4-Diamino-6-nitrotoluene <=> 2,4-Diamino-6-hydroxylaminotoluene (R08034, EC 1.12.99.6). Catalysed by uptake hydrogenase small subunit: HEQ12_17265; uptake hydrogenase large subunit: HEQ12_17270.
- 5-Fluoromuconolactone <=> 2-Maleylacetate. 5-Fluoromuconolactone + H2O <=> 2-Maleylacetate + Hydrofluoric acid (R08120, EC 3.1.1.45). Catalysed by carboxymethylenebutenolidase: HEQ12_19680.
- 4-Fluoromuconolactone <=> 2-Maleylacetate. 4-Fluoromuconolactone + H2O <=> 2-Maleylacetate + Hydrofluoric acid (R08121, EC 3.1.1.45). Catalysed by carboxymethylenebutenolidase: HEQ12_19680.
- 2,3,5-Trichlorodienelactone <=> 2,3,5-Trichloromaleylacetate. 2,3,5-Trichlorodienelactone + H2O <=> 2,3,5-Trichloromaleylacetate (R09136, EC 3.1.1.45). Catalysed by carboxymethylenebutenolidase: HEQ12_19680.
- 3-Chloro-2-methyldienelactone <=> 3-Chloro-2-methylmaleylacetate. 3-Chloro-2-methyldienelactone + H2O <=> 3-Chloro-2-methylmaleylacetate (R09220, EC 3.1.1.45). Catalysed by carboxymethylenebutenolidase: HEQ12_19680.
- 2-Chloro-5-methyl-cis-dienelactone <=> 2-Chloro-5-methylmaleylacetate. 2-Chloro-5-methyl-cis-dienelactone + H2O <=> 2-Chloro-5-methylmaleylacetate (R09222, EC 3.1.1.45). Catalysed by carboxymethylenebutenolidase: HEQ12_19680.
- 3,24-Dioxocholest-4-en-26-oyl-CoA <=> 3-Oxochol-4-en-24-oyl-CoA. 3,24-Dioxocholest-4-en-26-oyl-CoA + CoA <=> 3-Oxochol-4-en-24-oyl-CoA + Propanoyl-CoA (R13467, EC 2.3.1.16). Catalysed by acetyl-CoA acyltransferase: HEQ12_10810.
- 3,22-Dioxochol-4-en-24-oyl-CoA <=> 3-Oxopregnene-20-carboxyl-CoA. 3,22-Dioxochol-4-en-24-oyl-CoA + CoA <=> 3-Oxopregnene-20-carboxyl-CoA + Acetyl-CoA (R13471, EC 2.3.1.16). Catalysed by acetyl-CoA acyltransferase: HEQ12_10810.
- 3-[(3aS,4S,5R,7aS)-5-Hydroxy-7a-methyl-1-oxooctahydro-1H-inden-4-yl]-3-oxopropanoyl-CoA <=> (3aS,4S,5R,7aS)-5-Hydroxy-7a-methyl-1-oxooctahydro-1H-indene-4-carboxyl-CoA + Acetyl-CoA. 3-[(3aS,4S,5R,7aS)-5-Hydroxy-7a-methyl-1-oxooctahydro-1H-inden-4-yl]-3-oxopropanoyl-CoA + CoA <=> (3aS,4S,5R,7aS)-5-Hydroxy-7a-methyl-1-oxooctahydro-1H-indene-4-carboxyl-CoA + Acetyl-CoA (R13479, EC 2.3.1.16). Catalysed by acetyl-CoA acyltransferase: HEQ12_10810.
- 9-Carboxy-6-methyl-3,7-dioxononanoyl-CoA <=> 7-Carboxy-4-methyl-5-oxoheptanoyl-CoA. 9-Carboxy-6-methyl-3,7-dioxononanoyl-CoA + CoA <=> 7-Carboxy-4-methyl-5-oxoheptanoyl-CoA + Acetyl-CoA (R13483, EC 2.3.1.16). Catalysed by acetyl-CoA acyltransferase: HEQ12_10810.

[Modules complete in this genome]
- Pentose phosphate pathway (Pentose phosphate cycle) (M00004)
- Pentose phosphate pathway, oxidative phase, glucose-6P => ribulose-5P (M00006)
- Pentose phosphate pathway, non-oxidative phase, fructose-6P => ribose-5P (M00007)
- Assimilatory sulfate reduction, sulfate => H2S (M00176)
- Assimilatory nitrate reduction, nitrate => ammonia (M00531)
- Reductive pentose phosphate cycle (Calvin cycle) (M00165)
- Nitrogen fixation, nitrogen => ammonia (M00175)

[Related pathways]
- Glycolysis / Gluconeogenesis; Citrate cycle (TCA cycle); Pentose phosphate pathway; Fructose and mannose metabolism; Ascorbate and aldarate metabolism; Purine metabolism; Glycine, serine and threonine metabolism; Lysine biosynthesis; Lysine degradation; Tyrosine metabolism; Phenylalanine metabolism; Chlorocyclohexane and chlorobenzene degradation; Benzoate degradation; Fluorobenzoate degradation; Inositol phosphate metabolism; Pyruvate metabolism; Toluene degradation; Chloroalkane and chloroalkene degradation; Naphthalene degradation; Aminobenzoate degradation; Glyoxylate and dicarboxylate metabolism; Styrene degradation; Methane metabolism; Carbon fixation by Calvin cycle; Other carbon fixation pathways; Vitamin B6 metabolism; Nicotinate and nicotinamide metabolism; Pinene, camphor and geraniol degradation; Nitrogen metabolism; Sulfur metabolism
